Pathway: Biosynthesis of secondary metabolites - Stutzerimonas stutzeri RCH2 (part 1 of 3)
KEGG pathway psh01110
Organism: Stutzerimonas stutzeri RCH2 (Prokaryotes > Bacteria > other Gammaproteobacteria > Stutzerimonas)
Genes are placed on KEGG's reference pathway by orthology. The organism may not use every step.
Class: Pathway map

## Valine/isoleucine biosynthesis, pyruvate => valine / 2-oxobutanoate => isoleucine (module M00019, complete in this genome)
1) Pyruvate <=> (S)-2-Acetolactate. (S)-2-Acetolactate + CO2 <=> 2 Pyruvate (R00226, EC 2.2.1.6). Catalysed by acetolactate synthase I/II/III large subunit: Psest_1036; acetolactate synthase I/III small subunit: Psest_1037.
2) (S)-2-Acetolactate <=> 3-Hydroxy-3-methyl-2-oxobutanoic acid (R05071, EC 1.1.1.86). Catalysed by ketol-acid reductoisomerase: Psest_1038.
3) 3-Hydroxy-3-methyl-2-oxobutanoic acid <=> (R)-2,3-Dihydroxy-3-methylbutanoate. (R)-2,3-Dihydroxy-3-methylbutanoate + NADP+ <=> 3-Hydroxy-3-methyl-2-oxobutanoic acid + NADPH + H+ (R04440, EC 1.1.1.86). Catalysed by ketol-acid reductoisomerase: Psest_1038.
Alternative to steps 2-3: (S)-2-Acetolactate => (R)-2,3-Dihydroxy-3-methylbutanoate. (R)-2,3-Dihydroxy-3-methylbutanoate + NADP+ <=> (S)-2-Acetolactate + NADPH + H+ (R04439, EC 1.1.1.86). Catalysed by ketol-acid reductoisomerase: Psest_1038.
4) (R)-2,3-Dihydroxy-3-methylbutanoate <=> 3-Methyl-2-oxobutanoic acid. (R)-2,3-Dihydroxy-3-methylbutanoate <=> 3-Methyl-2-oxobutanoic acid + H2O (R04441, EC 4.2.1.9). Catalysed by dihydroxy-acid dehydratase: Psest_0234.
5) 3-Methyl-2-oxobutanoic acid <=> L-Valine. L-Valine + 2-Oxoglutarate <=> 3-Methyl-2-oxobutanoic acid + L-Glutamate (R01214, EC 2.6.1.42). Catalysed by branched-chain amino acid aminotransferase: Psest_0450.
6) New starting compound: 2-Oxobutanoate <=> (S)-2-Aceto-2-hydroxybutanoate. Pyruvate + 2-Oxobutanoate <=> (S)-2-Aceto-2-hydroxybutanoate + CO2 (R08648, EC 2.2.1.6). Catalysed by acetolactate synthase I/II/III large subunit: Psest_1036; acetolactate synthase I/III small subunit: Psest_1037.
7) (S)-2-Aceto-2-hydroxybutanoate <=> (R)-3-Hydroxy-3-methyl-2-oxopentanoate (R05069, EC 1.1.1.86). Catalysed by ketol-acid reductoisomerase: Psest_1038.
8) (R)-3-Hydroxy-3-methyl-2-oxopentanoate <=> (R)-2,3-Dihydroxy-3-methylpentanoate. (R)-2,3-Dihydroxy-3-methylpentanoate + NADP+ <=> (R)-3-Hydroxy-3-methyl-2-oxopentanoate + NADPH + H+ (R05068, EC 1.1.1.86). Catalysed by ketol-acid reductoisomerase: Psest_1038.
9) (R)-2,3-Dihydroxy-3-methylpentanoate <=> (S)-3-Methyl-2-oxopentanoic acid. (R)-2,3-Dihydroxy-3-methylpentanoate <=> (S)-3-Methyl-2-oxopentanoic acid + H2O (R05070, EC 4.2.1.9). Catalysed by dihydroxy-acid dehydratase: Psest_0234.
10) (S)-3-Methyl-2-oxopentanoic acid <=> L-Isoleucine. L-Isoleucine + 2-Oxoglutarate <=> (S)-3-Methyl-2-oxopentanoic acid + L-Glutamate (R02199, EC 2.6.1.42). Catalysed by branched-chain amino acid aminotransferase: Psest_0450.

## Heme biosynthesis, plants and bacteria, glutamate => heme (module M00121, complete in this genome)
1) L-Glutamate <=> L-Glutamyl-tRNA(Glu). tRNA(Glu) + L-Glutamate + ATP <=> L-Glutamyl-tRNA(Glu) + Diphosphate + AMP (R05578, EC 6.1.1.17). Catalysed by glutamyl-tRNA synthetase: Psest_1297.
2) L-Glutamyl-tRNA(Glu) <=> (S)-4-Amino-5-oxopentanoate. L-Glutamyl-tRNA(Glu) + NADPH + H+ <=> (S)-4-Amino-5-oxopentanoate + tRNA(Glu) + NADP+ (R04109, EC 1.2.1.70). Catalysed by glutamyl-tRNA reductase: Psest_1112.
3) (S)-4-Amino-5-oxopentanoate <=> 5-Aminolevulinate. 5-Aminolevulinate <=> (S)-4-Amino-5-oxopentanoate (R02272, EC 5.4.3.8). Catalysed by glutamate-1-semialdehyde 2,1-aminomutase: Psest_0535.
4) 5-Aminolevulinate <=> Porphobilinogen. 2 5-Aminolevulinate <=> Porphobilinogen + 2 H2O (R00036, EC 4.2.1.24). Catalysed by porphobilinogen synthase: Psest_3733.
5) Porphobilinogen <=> Hydroxymethylbilane. 4 Porphobilinogen + H2O <=> Hydroxymethylbilane + 4 Ammonia (R00084, EC 2.5.1.61). Catalysed by hydroxymethylbilane synthase: Psest_3748.
6) Hydroxymethylbilane <=> Uroporphyrinogen III. Hydroxymethylbilane <=> Uroporphyrinogen III + H2O (R03165, EC 4.2.1.75). Catalysed by uroporphyrinogen-III synthase: Psest_3747.
7) Uroporphyrinogen III <=> Coproporphyrinogen III. Uroporphyrinogen III <=> Coproporphyrinogen III + 4 CO2 (R03197, EC 4.1.1.37). Catalysed by uroporphyrinogen decarboxylase: Psest_3709.
8) Coproporphyrinogen III <=> Protoporphyrinogen IX. Coproporphyrinogen III + Oxygen <=> Protoporphyrinogen IX + 2 CO2 + 2 H2O (R03220, EC 1.3.3.3). Catalysed by coproporphyrinogen III oxidase: Psest_0028. Alternatively: Coproporphyrinogen III + 2 S-Adenosyl-L-methionine <=> Protoporphyrinogen IX + 2 CO2 + 2 L-Methionine + 2 5'-Deoxyadenosine (R06895, EC 1.3.98.3). Catalysed by oxygen-independent coproporphyrinogen III oxidase: Psest_2234, Psest_2404, Psest_2537.
9) Protoporphyrinogen IX => Protoporphyrin. Protoporphyrinogen IX + 3 Acceptor <=> Protoporphyrin + 3 Reduced acceptor (R12605, EC 1.3.99.-). Catalysed by protoporphyrinogen IX oxidase: Psest_2513, Psest_3640.
10) Protoporphyrin <=> Heme. Protoporphyrin + Fe2+ <=> Heme + 2 H+ (R00310, EC 4.98.1.1). Catalysed by protoporphyrin/coproporphyrin ferrochelatase: Psest_2393.

## Riboflavin biosynthesis, plants and bacteria, GTP => riboflavin/FMN/FAD (module M00125, complete in this genome)
1) GTP <=> 2,5-Diamino-6-(5-phospho-D-ribosylamino)pyrimidin-4(3H)-one. GTP + 4 H2O <=> Formate + 2,5-Diamino-6-(5-phospho-D-ribosylamino)pyrimidin-4(3H)-one + 2 Orthophosphate (R00425, EC 3.5.4.25). Catalysed by GTP cyclohydrolase II: Psest_3544; 3,4-dihydroxy 2-butanone 4-phosphate synthase / GTP cyclohydrolase II: Psest_3550.
2) 2,5-Diamino-6-(5-phospho-D-ribosylamino)pyrimidin-4(3H)-one <=> 5-Amino-6-(5'-phosphoribosylamino)uracil. 2,5-Diamino-6-(5-phospho-D-ribosylamino)pyrimidin-4(3H)-one + H2O <=> 5-Amino-6-(5'-phosphoribosylamino)uracil + Ammonia (R03459, EC 3.5.4.26). Catalysed by diaminohydroxyphosphoribosylaminopyrimidine deaminase / 5-amino-6-(5-phosphoribosylamino)uracil reductase: Psest_3552.
3) 5-Amino-6-(5'-phosphoribosylamino)uracil <=> 5-Amino-6-(5'-phospho-D-ribitylamino)uracil. 5-Amino-6-(5'-phospho-D-ribitylamino)uracil + NADP+ <=> 5-Amino-6-(5'-phosphoribosylamino)uracil + NADPH + H+ (R03458, EC 1.1.1.193). Catalysed by diaminohydroxyphosphoribosylaminopyrimidine deaminase / 5-amino-6-(5-phosphoribosylamino)uracil reductase: Psest_3552.
4) 5-Amino-6-(5'-phospho-D-ribitylamino)uracil <=> 5-Amino-6-(1-D-ribitylamino)uracil. 5-Amino-6-(5'-phospho-D-ribitylamino)uracil + H2O <=> 5-Amino-6-(1-D-ribitylamino)uracil + Orthophosphate (R07280, EC 3.1.3.104). Catalysed by FMN hydrolase / 5-amino-6-(5-phospho-D-ribitylamino)uracil phosphatase: Psest_3768.
5) New starting compound: D-Ribulose 5-phosphate <=> L-3,4-Dihydroxybutan-2-one 4-phosphate. D-Ribulose 5-phosphate <=> L-3,4-Dihydroxybutan-2-one 4-phosphate + Formate (R07281, EC 4.1.99.12). Catalysed by 3,4-dihydroxy 2-butanone 4-phosphate synthase / GTP cyclohydrolase II: Psest_3550.
6) 5-Amino-6-(1-D-ribitylamino)uracil + L-3,4-Dihydroxybutan-2-one 4-phosphate <=> 6,7-Dimethyl-8-(D-ribityl)lumazine. 5-Amino-6-(1-D-ribitylamino)uracil + L-3,4-Dihydroxybutan-2-one 4-phosphate <=> 6,7-Dimethyl-8-(D-ribityl)lumazine + 2 H2O + Orthophosphate (R04457, EC 2.5.1.78). Catalysed by 6,7-dimethyl-8-ribityllumazine synthase: Psest_3549.
7) 6,7-Dimethyl-8-(D-ribityl)lumazine <=> Riboflavin. 2 6,7-Dimethyl-8-(D-ribityl)lumazine <=> Riboflavin + 5-Amino-6-(1-D-ribitylamino)uracil (R00066, EC 2.5.1.9). Catalysed by riboflavin synthase: Psest_3551.
8) Riboflavin <=> FMN. ATP + Riboflavin <=> ADP + FMN (R00549, EC 2.7.1.26). Catalysed by riboflavin kinase / FMN adenylyltransferase: Psest_3380.
9) FMN <=> FAD. ATP + FMN <=> Diphosphate + FAD (R00161, EC 2.7.7.2). Catalysed by riboflavin kinase / FMN adenylyltransferase: Psest_3380.

## Histidine biosynthesis, PRPP => histidine (module M00026, complete in this genome)
1) 5-Phospho-alpha-D-ribose 1-diphosphate <=> 1-(5-Phospho-D-ribosyl)-ATP. 1-(5-Phospho-D-ribosyl)-ATP + Diphosphate <=> ATP + 5-Phospho-alpha-D-ribose 1-diphosphate (R01071, EC 2.4.2.17). Catalysed by ATP phosphoribosyltransferase: Psest_3299; ATP phosphoribosyltransferase regulatory subunit: Psest_0687.
2) 1-(5-Phospho-D-ribosyl)-ATP <=> Phosphoribosyl-AMP. 1-(5-Phospho-D-ribosyl)-ATP + H2O <=> Phosphoribosyl-AMP + Diphosphate (R04035, EC 3.6.1.31). Catalysed by phosphoribosyl-ATP pyrophosphohydrolase: Psest_3944.
3) Phosphoribosyl-AMP <=> 5-(5-Phospho-D-ribosylaminoformimino)-1-(5-phosphoribosyl)-imidazole-4-carboxamide. Phosphoribosyl-AMP + H2O <=> 5-(5-Phospho-D-ribosylaminoformimino)-1-(5-phosphoribosyl)-imidazole-4-carboxamide (R04037, EC 3.5.4.19). Catalysed by phosphoribosyl-AMP cyclohydrolase: Psest_3943.
4) 5-(5-Phospho-D-ribosylaminoformimino)-1-(5-phosphoribosyl)-imidazole-4-carboxamide <=> N-(5'-Phospho-D-1'-ribulosylformimino)-5-amino-1-(5''-phospho-D-ribosyl)-4-imidazolecarboxamide (R04640, EC 5.3.1.16). Catalysed by phosphoribosylformimino-5-aminoimidazole carboxamide ribotide isomerase: Psest_0155.
5) N-(5'-Phospho-D-1'-ribulosylformimino)-5-amino-1-(5''-phospho-D-ribosyl)-4-imidazolecarboxamide <=> D-erythro-1-(Imidazol-4-yl)glycerol 3-phosphate. N-(5'-Phospho-D-1'-ribulosylformimino)-5-amino-1-(5''-phospho-D-ribosyl)-4-imidazolecarboxamide + L-Glutamine <=> D-erythro-1-(Imidazol-4-yl)glycerol 3-phosphate + 1-(5'-Phosphoribosyl)-5-amino-4-imidazolecarboxamide + L-Glutamate (R04558, EC 4.3.2.10). Catalysed by imidazole glycerol-phosphate synthase subunit HisF: Psest_0156; imidazole glycerol-phosphate synthase subunit HisH: Psest_0153.
6) D-erythro-1-(Imidazol-4-yl)glycerol 3-phosphate <=> 3-(Imidazol-4-yl)-2-oxopropyl phosphate. D-erythro-1-(Imidazol-4-yl)glycerol 3-phosphate <=> 3-(Imidazol-4-yl)-2-oxopropyl phosphate + H2O (R03457, EC 4.2.1.19). Catalysed by imidazoleglycerol-phosphate dehydratase: Psest_0152.
7) 3-(Imidazol-4-yl)-2-oxopropyl phosphate <=> L-Histidinol phosphate. L-Histidinol phosphate + 2-Oxoglutarate <=> 3-(Imidazol-4-yl)-2-oxopropyl phosphate + L-Glutamate (R03243, EC 2.6.1.9). Catalysed by histidinol-phosphate aminotransferase: Psest_1985, Psest_3297.
8) L-Histidinol phosphate <=> L-Histidinol. Reaction R03013. No gene is listed for this step.
9) L-Histidinol <=> L-Histidinal. L-Histidinol + NAD+ <=> L-Histidinal + NADH + H+ (R03012, EC 1.1.1.23). Catalysed by histidinol dehydrogenase: Psest_3298.
10) L-Histidinal <=> L-Histidine. L-Histidinal + H2O + NAD+ <=> L-Histidine + NADH + H+ (R01163, EC 1.1.1.23). Catalysed by histidinol dehydrogenase: Psest_3298.

## Ubiquinone biosynthesis, prokaryotes, chorismate (+ polyprenyl-PP) => ubiquinol (module M00117, complete in this genome)
1) Chorismate <=> 4-Hydroxybenzoate. 4-Hydroxybenzoate + Pyruvate <=> Chorismate (R01302, EC 4.1.3.40). Catalysed by chorismate lyase: Psest_3843.
2) 4-Hydroxybenzoate + all-trans-Polyprenyl diphosphate <=> 4-Hydroxy-3-polyprenylbenzoate. all-trans-Polyprenyl diphosphate + 4-Hydroxybenzoate <=> 4-Hydroxy-3-polyprenylbenzoate + Diphosphate (R05000, EC 2.5.1.39). Catalysed by 4-hydroxybenzoate polyprenyltransferase: Psest_3844.
3) 4-Hydroxy-3-polyprenylbenzoate <=> 2-Polyprenylphenol. 2-Polyprenylphenol + CO2 <=> 4-Hydroxy-3-polyprenylbenzoate (R04985, EC 4.1.1.98). Catalysed by 4-hydroxy-3-polyprenylbenzoate decarboxylase: Psest_3728; flavin prenyltransferase: Psest_0674.
4) 2-Polyprenylphenol <=> 2-Polyprenyl-6-hydroxyphenol. 2-Polyprenylphenol + NADPH + H+ + Oxygen <=> 2-Polyprenyl-6-hydroxyphenol + NADP+ + H2O (R08768, EC 1.14.13.240). Catalysed by 2-polyprenylphenol 6-hydroxylase: Psest_0178.
5) 2-Polyprenyl-6-hydroxyphenol <=> 2-Polyprenyl-6-methoxyphenol. 2-Polyprenyl-6-hydroxyphenol + S-Adenosyl-L-methionine <=> 2-Polyprenyl-6-methoxyphenol + S-Adenosyl-L-homocysteine (R08769, EC 2.1.1.222). Catalysed by 2-polyprenyl-6-hydroxyphenyl methylase / 3-demethylubiquinone-9 3-methyltransferase: Psest_2002.
6) 2-Polyprenyl-6-methoxyphenol <=> 2-Methoxy-6-all-trans-polyprenyl-1,4-benzoquinol. 2-Polyprenyl-6-methoxyphenol + Oxygen <=> 2-Methoxy-6-all-trans-polyprenyl-1,4-benzoquinol + H2O (R12658, EC 1.14.13.-). Catalysed by 2-octaprenyl-6-methoxyphenol hydroxylase: Psest_0176.
7) 2-Methoxy-6-all-trans-polyprenyl-1,4-benzoquinol <=> 5-Methoxy-2-methyl-3-(all-trans-polyprenyl)benzene-1,4-diol. S-Adenosyl-L-methionine + 2-Methoxy-6-all-trans-polyprenyl-1,4-benzoquinol <=> S-Adenosyl-L-homocysteine + 5-Methoxy-2-methyl-3-(all-trans-polyprenyl)benzene-1,4-diol (R09737, EC 2.1.1.201). Catalysed by demethylmenaquinone methyltransferase / 2-methoxy-6-polyprenyl-1,4-benzoquinol methylase: Psest_3940.
8) 5-Methoxy-2-methyl-3-(all-trans-polyprenyl)benzene-1,4-diol <=> 3-Demethylubiquinol. 5-Methoxy-2-methyl-3-(all-trans-polyprenyl)benzene-1,4-diol + Reduced acceptor + Oxygen <=> 3-Demethylubiquinol + Acceptor + H2O (R12067, EC 1.14.99.60). Catalysed by 3-demethoxyubiquinol 3-hydroxylase: Psest_3644.
9) 3-Demethylubiquinol <=> Ubiquinol. S-Adenosyl-L-methionine + 3-Demethylubiquinol <=> S-Adenosyl-L-homocysteine + Ubiquinol (R12657, EC 2.1.1.64). Catalysed by 2-polyprenyl-6-hydroxyphenyl methylase / 3-demethylubiquinone-9 3-methyltransferase: Psest_2002.

## C5 isoprenoid biosynthesis, non-mevalonate pathway (module M00096, complete in this genome)
1) D-Glyceraldehyde 3-phosphate + Pyruvate <=> 1-Deoxy-D-xylulose 5-phosphate. Pyruvate + D-Glyceraldehyde 3-phosphate <=> 1-Deoxy-D-xylulose 5-phosphate + CO2 (R05636, EC 2.2.1.7). Catalysed by 1-deoxy-D-xylulose-5-phosphate synthase: Psest_0641.
2) 1-Deoxy-D-xylulose 5-phosphate <=> 2-C-Methyl-D-erythritol 4-phosphate. 2-C-Methyl-D-erythritol 4-phosphate + NADP+ <=> 1-Deoxy-D-xylulose 5-phosphate + NADPH + H+ (R05688, EC 1.1.1.267). Catalysed by 1-deoxy-D-xylulose-5-phosphate reductoisomerase: Psest_2836.
3) 2-C-Methyl-D-erythritol 4-phosphate <=> 4-(Cytidine 5'-diphospho)-2-C-methyl-D-erythritol. 2-C-Methyl-D-erythritol 4-phosphate + CTP <=> 4-(Cytidine 5'-diphospho)-2-C-methyl-D-erythritol + Diphosphate (R05633, EC 2.7.7.60). Catalysed by 2-C-methyl-D-erythritol 4-phosphate cytidylyltransferase: Psest_2820.
4) 4-(Cytidine 5'-diphospho)-2-C-methyl-D-erythritol <=> 2-Phospho-4-(cytidine 5'-diphospho)-2-C-methyl-D-erythritol. 4-(Cytidine 5'-diphospho)-2-C-methyl-D-erythritol + ATP <=> 2-Phospho-4-(cytidine 5'-diphospho)-2-C-methyl-D-erythritol + ADP (R05634, EC 2.7.1.148). Catalysed by 4-diphosphocytidyl-2-C-methyl-D-erythritol kinase: Psest_1109.
5) 2-Phospho-4-(cytidine 5'-diphospho)-2-C-methyl-D-erythritol <=> 2-C-Methyl-D-erythritol 2,4-cyclodiphosphate. 2-Phospho-4-(cytidine 5'-diphospho)-2-C-methyl-D-erythritol <=> 2-C-Methyl-D-erythritol 2,4-cyclodiphosphate + CMP (R05637, EC 4.6.1.12). Catalysed by 2-C-methyl-D-erythritol 2,4-cyclodiphosphate synthase: Psest_2812.
6) 2-C-Methyl-D-erythritol 2,4-cyclodiphosphate <=> 1-Hydroxy-2-methyl-2-butenyl 4-diphosphate. 2-C-Methyl-D-erythritol 2,4-cyclodiphosphate + 2 Reduced ferredoxin <=> 1-Hydroxy-2-methyl-2-butenyl 4-diphosphate + H2O + 2 Oxidized ferredoxin (R08689, EC 1.17.7.1). Catalysed by (E)-4-hydroxy-3-methylbut-2-enyl-diphosphate synthase: Psest_1262. Alternatively: 1-Hydroxy-2-methyl-2-butenyl 4-diphosphate + H2O + Oxidized flavodoxin <=> 2-C-Methyl-D-erythritol 2,4-cyclodiphosphate + Reduced flavodoxin (R10859, EC 1.17.7.3). Catalysed by (E)-4-hydroxy-3-methylbut-2-enyl-diphosphate synthase: Psest_1262.
7) 1-Hydroxy-2-methyl-2-butenyl 4-diphosphate <=> Isopentenyl diphosphate. 1-Hydroxy-2-methyl-2-butenyl 4-diphosphate + 2 Reduced ferredoxin + 2 H+ <=> Isopentenyl diphosphate + 2 Oxidized ferredoxin + H2O (R05884, EC 1.17.7.4). Catalysed by 4-hydroxy-3-methylbut-2-en-1-yl diphosphate reductase: Psest_3376.
8) Isopentenyl diphosphate <=> Dimethylallyl diphosphate (R01123, EC 5.3.3.2). Catalysed by isopentenyl-diphosphate Delta-isomerase: Psest_0401.

## Siroheme biosynthesis, glutamyl-tRNA => siroheme (module M00846, complete in this genome)
1) L-Glutamyl-tRNA(Glu) <=> (S)-4-Amino-5-oxopentanoate. Reaction R04109 (Psest_1112), as in step 2 of module M00121.
2) (S)-4-Amino-5-oxopentanoate <=> 5-Aminolevulinate. Reaction R02272 (Psest_0535), as in step 3 of module M00121.
3) 5-Aminolevulinate <=> Porphobilinogen. Reaction R00036 (Psest_3733), as in step 4 of module M00121.
4) Porphobilinogen <=> Hydroxymethylbilane. Reaction R00084 (Psest_3748), as in step 5 of module M00121.
5) Hydroxymethylbilane <=> Uroporphyrinogen III. Reaction R03165 (Psest_3747), as in step 6 of module M00121.
6) Uroporphyrinogen III <=> Precorrin 2. 2 S-Adenosyl-L-methionine + Uroporphyrinogen III <=> 2 S-Adenosyl-L-homocysteine + Precorrin 2 (R03194, EC 2.1.1.107). Catalysed by uroporphyrin-III C-methyltransferase / precorrin-2 dehydrogenase / sirohydrochlorin ferrochelatase: Psest_2037; uroporphyrin-III C-methyltransferase: Psest_0810, Psest_1925; uroporphyrin-III C-methyltransferase: Psest_3746.
7) Precorrin 2 <=> Sirohydrochlorin. Precorrin 2 + NAD+ <=> Sirohydrochlorin + NADH + H+ (R03947, EC 1.3.1.76). Catalysed by uroporphyrin-III C-methyltransferase / precorrin-2 dehydrogenase / sirohydrochlorin ferrochelatase: Psest_2037.
8) Sirohydrochlorin <=> Siroheme. Siroheme + 2 H+ <=> Fe2+ + Sirohydrochlorin (R02864, EC 4.99.1.4). Catalysed by uroporphyrin-III C-methyltransferase / precorrin-2 dehydrogenase / sirohydrochlorin ferrochelatase: Psest_2037.

## Ubiquinone biosynthesis, O2-independent, prokaryotes, chorismate (+ polyprenyl-PP) => ubiquinol (module M00989, complete in this genome)
1) Chorismate <=> 4-Hydroxybenzoate. Reaction R01302 (Psest_3843), as in step 1 of module M00117.
2) 4-Hydroxybenzoate + all-trans-Polyprenyl diphosphate <=> 4-Hydroxy-3-polyprenylbenzoate. Reaction R05000 (Psest_3844), as in step 2 of module M00117.
3) 4-Hydroxy-3-polyprenylbenzoate <=> 2-Polyprenylphenol. Reaction R04985 (Psest_3728, Psest_0674), as in step 3 of module M00117.
4) 2-Polyprenylphenol <=> 2-Polyprenyl-6-hydroxyphenol. 2-Polyprenylphenol + Prephenate + Acceptor <=> 2-Polyprenyl-6-hydroxyphenol + Phenylpyruvate + CO2 + Reduced acceptor (R13439, EC 1.97.1.15). Catalysed by 2-(all-trans-polyprenyl)phenol 6-hydroxylase (prephenate) UbiU: Psest_0835; 2-(all-trans-polyprenyl)phenol 6-hydroxylase (prephenate) UbiV: Psest_0836.
5) 2-Polyprenyl-6-hydroxyphenol <=> 2-Polyprenyl-6-methoxyphenol. Reaction R08769 (Psest_2002), as in step 5 of module M00117.
6) 2-Polyprenyl-6-methoxyphenol <=> 2-Methoxy-6-all-trans-polyprenyl-1,4-benzoquinol. 2-Polyprenyl-6-methoxyphenol + Prephenate + Acceptor <=> 2-Methoxy-6-all-trans-polyprenyl-1,4-benzoquinol + Phenylpyruvate + CO2 + Reduced acceptor (R13440, EC 1.97.1.15). Catalysed by 2-(all-trans-polyprenyl)phenol 6-hydroxylase (prephenate) UbiU: Psest_0835; 2-(all-trans-polyprenyl)phenol 6-hydroxylase (prephenate) UbiV: Psest_0836.
7) 2-Methoxy-6-all-trans-polyprenyl-1,4-benzoquinol <=> 5-Methoxy-2-methyl-3-(all-trans-polyprenyl)benzene-1,4-diol. Reaction R09737 (Psest_3940), as in step 7 of module M00117.
8) 5-Methoxy-2-methyl-3-(all-trans-polyprenyl)benzene-1,4-diol <=> 3-Demethylubiquinol. 5-Methoxy-2-methyl-3-(all-trans-polyprenyl)benzene-1,4-diol + Prephenate + Acceptor <=> 3-Demethylubiquinol + Phenylpyruvate + CO2 + Reduced acceptor (R13441, EC 1.97.1.15). Catalysed by 2-(all-trans-polyprenyl)phenol 6-hydroxylase (prephenate) UbiU: Psest_0835; 2-(all-trans-polyprenyl)phenol 6-hydroxylase (prephenate) UbiV: Psest_0836.
9) 3-Demethylubiquinol <=> Ubiquinol. Reaction R12657 (Psest_2002), as in step 9 of module M00117.

## Shikimate pathway, phosphoenolpyruvate + erythrose-4P => chorismate (module M00022, complete in this genome)
1) Phosphoenolpyruvate + D-Erythrose 4-phosphate <=> 2-Dehydro-3-deoxy-D-arabino-heptonate 7-phosphate. Phosphoenolpyruvate + D-Erythrose 4-phosphate + H2O <=> 2-Dehydro-3-deoxy-D-arabino-heptonate 7-phosphate + Orthophosphate (R01826, EC 2.5.1.54). Catalysed by 3-deoxy-7-phosphoheptulonate synthase: Psest_1801, Psest_2331, Psest_3030.
2) 2-Dehydro-3-deoxy-D-arabino-heptonate 7-phosphate <=> 3-Dehydroquinate. 2-Dehydro-3-deoxy-D-arabino-heptonate 7-phosphate <=> 3-Dehydroquinate + Orthophosphate (R03083, EC 4.2.3.4). Catalysed by 3-dehydroquinate synthase: Psest_3713.
3) 3-Dehydroquinate <=> 3-Dehydroshikimate. 3-Dehydroquinate <=> 3-Dehydroshikimate + H2O (R03084, EC 4.2.1.10). Catalysed by 3-dehydroquinate dehydratase II: Psest_1021.
4) 3-Dehydroshikimate <=> Shikimate. Shikimate + NADP+ <=> 3-Dehydroshikimate + NADPH + H+ (R02413, EC 1.1.1.25). Catalysed by shikimate dehydrogenase: Psest_0029.
5) Shikimate <=> Shikimate 3-phosphate. ATP + Shikimate <=> ADP + Shikimate 3-phosphate (R02412, EC 2.7.1.71). Catalysed by shikimate kinase: Psest_3714.
6) Shikimate 3-phosphate <=> 5-O-(1-Carboxyvinyl)-3-phosphoshikimate. Phosphoenolpyruvate + Shikimate 3-phosphate <=> Orthophosphate + 5-O-(1-Carboxyvinyl)-3-phosphoshikimate (R03460, EC 2.5.1.19). Catalysed by cyclohexadieny/prephenate dehydrogenase / 3-phosphoshikimate 1-carboxyvinyltransferase: Psest_1986.
7) 5-O-(1-Carboxyvinyl)-3-phosphoshikimate <=> Chorismate. 5-O-(1-Carboxyvinyl)-3-phosphoshikimate <=> Chorismate + Orthophosphate (R01714, EC 4.2.3.5). Catalysed by chorismate synthase: Psest_1903.

## Tryptophan biosynthesis, chorismate => tryptophan (module M00023, complete in this genome)
1) Chorismate <=> Anthranilate. Chorismate + Ammonia <=> Anthranilate + Pyruvate + H2O (R00985, EC 4.1.3.27). Catalysed by anthranilate synthase component I: Psest_3650; anthranilate synthase component II: Psest_3649. Alternatively: Chorismate + L-Glutamine <=> Anthranilate + Pyruvate + L-Glutamate (R00986, EC 4.1.3.27). Catalysed by anthranilate synthase component I: Psest_3650; anthranilate synthase component II: Psest_3649.
2) Anthranilate <=> N-(5-Phospho-D-ribosyl)anthranilate. N-(5-Phospho-D-ribosyl)anthranilate + Diphosphate <=> Anthranilate + 5-Phospho-alpha-D-ribose 1-diphosphate (R01073, EC 2.4.2.18). Catalysed by anthranilate phosphoribosyltransferase: Psest_3648.
3) N-(5-Phospho-D-ribosyl)anthranilate <=> 1-(2-Carboxyphenylamino)-1-deoxy-D-ribulose 5-phosphate (R03509, EC 5.3.1.24). Catalysed by phosphoribosylanthranilate isomerase: Psest_2584.
4) 1-(2-Carboxyphenylamino)-1-deoxy-D-ribulose 5-phosphate <=> Indoleglycerol phosphate. 1-(2-Carboxyphenylamino)-1-deoxy-D-ribulose 5-phosphate <=> Indoleglycerol phosphate + CO2 + H2O (R03508, EC 4.1.1.48). Catalysed by indole-3-glycerol phosphate synthase: Psest_3647.
5) Indoleglycerol phosphate <=> L-Tryptophan. L-Serine + Indoleglycerol phosphate <=> L-Tryptophan + D-Glyceraldehyde 3-phosphate + H2O (R02722, EC 4.2.1.20). Catalysed by tryptophan synthase alpha chain: Psest_0062; tryptophan synthase beta chain: Psest_0063, Psest_2636.

## Threonine biosynthesis, aspartate => homoserine => threonine (module M00018, complete in this genome)
1) L-Aspartate <=> 4-Phospho-L-aspartate. ATP + L-Aspartate <=> ADP + 4-Phospho-L-aspartate (R00480, EC 2.7.2.4). Catalysed by aspartate kinase: Psest_2988, Psest_4094.
2) 4-Phospho-L-aspartate <=> L-Aspartate 4-semialdehyde. L-Aspartate 4-semialdehyde + Orthophosphate + NADP+ <=> 4-Phospho-L-aspartate + NADPH + H+ (R02291, EC 1.2.1.11). Catalysed by aspartate-semialdehyde dehydrogenase: Psest_2588.
3) L-Aspartate 4-semialdehyde <=> L-Homoserine. L-Homoserine + NAD+ <=> L-Aspartate 4-semialdehyde + NADH + H+ (R01773, EC 1.1.1.3). Catalysed by homoserine dehydrogenase: Psest_3126. Alternatively: L-Homoserine + NADP+ <=> L-Aspartate 4-semialdehyde + NADPH + H+ (R01775, EC 1.1.1.3). Catalysed by homoserine dehydrogenase: Psest_3126.
4) L-Homoserine <=> O-Phospho-L-homoserine. ATP + L-Homoserine <=> ADP + O-Phospho-L-homoserine (R01771, EC 2.7.1.39). Catalysed by phosphoserine / homoserine phosphotransferase: Psest_2327; homoserine kinase type II: Psest_4221.
5) O-Phospho-L-homoserine <=> L-Threonine. O-Phospho-L-homoserine + H2O <=> L-Threonine + Orthophosphate (R01466, EC 4.2.3.1). Catalysed by threonine synthase: Psest_3125.

## Lycopene biosynthesis, geranylgeranyl-PP => lycopene (module M00097, complete in this genome)
1) Geranylgeranyl diphosphate <=> Prephytoene diphosphate. 2 Geranylgeranyl diphosphate <=> Diphosphate + Prephytoene diphosphate (R02065, EC 2.5.1.32). Catalysed by 15-cis-phytoene synthase: Psest_0405.
2) Prephytoene diphosphate <=> 15-cis-Phytoene. Prephytoene diphosphate <=> Diphosphate + 15-cis-Phytoene (R04218, EC 2.5.1.32). Catalysed by 15-cis-phytoene synthase: Psest_0405.
3) 15-cis-Phytoene <=> 15,9'-dicis-Phytofluene. Reaction R09653. No gene is listed for this step.
4) 15,9'-dicis-Phytofluene <=> 9,15,9'-tricis-zeta-Carotene. Reaction R09654. No gene is listed for this step.
5) 9,15,9'-tricis-zeta-Carotene <=> 9,9'-dicis-zeta-Carotene. Reaction R09655. No gene is listed for this step.
6) 9,9'-dicis-zeta-Carotene <=> 7,9,9'-tricis-Neurosporene. Reaction R09656. No gene is listed for this step.
7) 7,9,9'-tricis-Neurosporene <=> 7,9,7',9'-tetracis-Lycopene. Reaction R09658. No gene is listed for this step.
8) 7,9,7',9'-tetracis-Lycopene <=> Lycopene. Reaction R07512. No gene is listed for this step.
9) From the product of step 2: 15-cis-Phytoene <=> all-trans-Phytofluene. 15-cis-Phytoene + Acceptor <=> all-trans-Phytofluene + Reduced acceptor (R09692, EC 1.3.99.28, 1.3.99.29, 1.3.99.31). Catalysed by phytoene desaturase: Psest_0404.
10) all-trans-Phytofluene <=> all-trans-zeta-Carotene. all-trans-Phytofluene + Acceptor <=> all-trans-zeta-Carotene + Reduced acceptor (R04787, EC 1.3.99.28, 1.3.99.29, 1.3.99.31). Catalysed by phytoene desaturase: Psest_0404.
11) all-trans-zeta-Carotene <=> all-trans-Neurosporene. all-trans-zeta-Carotene + Reduced acceptor + Oxygen <=> all-trans-Neurosporene + 2 H2O + Acceptor (R04798, EC 1.3.99.26, 1.3.99.28, 1.3.99.31). Catalysed by phytoene desaturase: Psest_0404.
12) all-trans-Neurosporene <=> Lycopene. all-trans-Neurosporene + Reduced acceptor + Oxygen <=> Lycopene + Acceptor + 2 H2O (R04800, EC 1.3.99.26, 1.3.99.31). Catalysed by phytoene desaturase: Psest_0404.

## Pantothenate biosynthesis, valine/L-aspartate => pantothenate (module M00119, complete in this genome)
1) L-Valine <=> 3-Methyl-2-oxobutanoic acid. Reaction R01214 (Psest_0450), as in step 5 of module M00019.
2) 3-Methyl-2-oxobutanoic acid <=> 2-Dehydropantoate. 5,10-Methylenetetrahydrofolate + 3-Methyl-2-oxobutanoic acid + H2O <=> Tetrahydrofolate + 2-Dehydropantoate (R01226, EC 2.1.2.11). Catalysed by 3-methyl-2-oxobutanoate hydroxymethyltransferase: Psest_0996.
3) 2-Dehydropantoate <=> (R)-Pantoate. (R)-Pantoate + NADP+ <=> 2-Dehydropantoate + NADPH + H+ (R02472, EC 1.1.1.169). Catalysed by 2-dehydropantoate 2-reductase: Psest_1140, Psest_2330.
4) New starting compound: L-Aspartate <=> beta-Alanine. L-Aspartate <=> beta-Alanine + CO2 (R00489, EC 4.1.1.11). Catalysed by aspartate 1-decarboxylase: Psest_0994.
5) (R)-Pantoate + beta-Alanine <=> Pantothenate. ATP + (R)-Pantoate + beta-Alanine <=> AMP + Diphosphate + Pantothenate (R02473, EC 6.3.2.1). Catalysed by pantoate--beta-alanine ligase: Psest_0995.

## Leucine biosynthesis, 2-oxoisovalerate => 2-oxoisocaproate (module M00432, complete in this genome)
1) 3-Methyl-2-oxobutanoic acid + Acetyl-CoA <=> alpha-Isopropylmalate. alpha-Isopropylmalate + CoA <=> Acetyl-CoA + 3-Methyl-2-oxobutanoic acid + H2O (R01213, EC 2.3.3.13). Catalysed by 2-isopropylmalate synthase: Psest_1056, Psest_1277.
2) alpha-Isopropylmalate <=> (2R,3S)-3-Isopropylmalate. alpha-Isopropylmalate <=> 2-Isopropylmaleate + H2O (R03968, EC 4.2.1.33). Catalysed by 3-isopropylmalate/(R)-2-methylmalate dehydratase large subunit: Psest_2591; 3-isopropylmalate/(R)-2-methylmalate dehydratase small subunit: Psest_2590. Then: (2R,3S)-3-Isopropylmalate <=> 2-Isopropylmaleate + H2O (R04001, EC 4.2.1.33). Catalysed by 3-isopropylmalate/(R)-2-methylmalate dehydratase large subunit: Psest_2591; 3-isopropylmalate/(R)-2-methylmalate dehydratase small subunit: Psest_2590.
3) (2R,3S)-3-Isopropylmalate => 4-Methyl-2-oxopentanoate. (2R,3S)-3-Isopropylmalate + NAD+ <=> (2S)-2-Isopropyl-3-oxosuccinate + NADH + H+ (R04426, EC 1.1.1.85). Catalysed by 3-isopropylmalate dehydrogenase: Psest_2589. Then: 4-Methyl-2-oxopentanoate + CO2 <=> (2S)-2-Isopropyl-3-oxosuccinate (R01652). Non-enzymatic.

## dTDP-L-Rha biosynthesis, Glc-1P => dTDP-L-Rha (module M00793, complete in this genome)
1) D-Glucose 1-phosphate <=> dTDP-glucose. dTTP + D-Glucose 1-phosphate <=> Diphosphate + dTDP-glucose (R02328, EC 2.7.7.24). Catalysed by glucose-1-phosphate thymidylyltransferase: Psest_4263.
2) dTDP-glucose <=> dTDP-4-oxo-6-deoxy-D-glucose. dTDP-glucose <=> dTDP-4-oxo-6-deoxy-D-glucose + H2O (R06513, EC 4.2.1.46). Catalysed by dTDP-glucose 4,6-dehydratase: Psest_4262.
3) dTDP-4-oxo-6-deoxy-D-glucose <=> dTDP-4-dehydro-beta-L-rhamnose (R06514, EC 5.1.3.13). Catalysed by dTDP-4-dehydrorhamnose 3,5-epimerase: Psest_4264.
4) dTDP-4-dehydro-beta-L-rhamnose <=> dTDP-L-rhamnose. dTDP-L-rhamnose + NADP+ <=> dTDP-4-dehydro-beta-L-rhamnose + NADPH + H+ (R02777, EC 1.1.1.133). Catalysed by dTDP-4-dehydrorhamnose reductase: Psest_1006, Psest_3573, Psest_4265.

## Zeaxanthin biosynthesis, lycopene => beta-carotene => zeaxanthin (module M01045, complete in this genome)
1) Lycopene <=> gamma-Carotene (R05341, EC 5.5.1.19). Catalysed by lycopene beta-cyclase: Psest_0403.
2) gamma-Carotene <=> beta-Carotene (R03824, EC 5.5.1.19). Catalysed by lycopene beta-cyclase: Psest_0403.
3) beta-Carotene <=> beta-Cryptoxanthin. beta-Carotene + 2 Reduced ferredoxin + H+ + Oxygen <=> beta-Cryptoxanthin + 2 Oxidized ferredoxin + H2O (R07558, EC 1.14.15.24). Catalysed by beta-carotene 3-hydroxylase: Psest_0406.
